Transport, extracellular in Lactiplantibacillus plantarum WCFS1
Subsystem of KBase model GCF_000203855.3, a genome-scale metabolic model of Lactiplantibacillus plantarum WCFS1. It holds 3 reactions and 2 genes.
The model file names no subsystems; reactions are grouped by the subsystem or pathway that their identifiers have in BiGG, VMH, KEGG or MetaCyc, so a group may be only a fragment of its pathway.

reaction | equation | compartment | EC | gene rule | PMID
L-lactate reversible transport via proton symport | H+ [extracellular space] + L-Lactate [extracellular space] <=> H+ [cytosol] + L-Lactate [cytosol] | several | - | lp_1814 | -
L-lysine reversible transport via proton symport | L-Lysine [extracellular space] + H+ [extracellular space] <=> L-Lysine [cytosol] + H+ [cytosol] | several | - | lp_1008 | -
calcium transport in/out via proton antiporter | Ca2+ [extracellular space] + H+ [cytosol] => Ca2+ [cytosol] + H+ [extracellular space] | several | 2.A.19.-.- | - | -